Bile acid metabolism in Streptococcus agalactiae GB00651
Subsystem of AGORA2 Streptococcus agalactiae GB00651, a genome-scale metabolic model of Streptococcus agalactiae GB00651, version 2.01. It holds 3 reactions and 6 genes.

1. Glycodeoxycholate hydrolysis by bile salt hydrolase (EC 3.5.1.24)
   Glycodeoxycholic Acid + Water -> deoxycholic acid + Glycine + proton  (extracellular space)
   Genes: WP_001254339.1 or WP_000842266.1 or WP_001001966.1 or SAG0335_RS118810 or QOR44_RS00735 [WP_001231504.1]

2. rxn03289
   3alpha,7alpha,12alpha,24-Tetrahydroxy-5beta-cholestanoyl-CoA + Nicotinamide adenine dinucleotide <-> 3alpha,7alpha,12alpha-trihydroxy-24-oxo-5beta-cholestan-26-oyl-CoA(4-) + proton + Nicotinamide adenine dinucleotide - reduced  (cytosol)
   Genes: SAG0335_RS116975

3. Taurodeoxycholate hydrolysis by bile salt hydrolase (EC 3.5.1.24)
   Water + Taurodeoxycholic acid -> deoxycholic acid + Taurine  (extracellular space)
   Genes: SAG0335_RS118810 or WP_001001966.1 or QOR44_RS00735 [WP_001231504.1] or WP_001254339.1 or WP_000842266.1

Genes: WP_001254339.1, WP_000842266.1, WP_001001966.1, SAG0335_RS118810, QOR44_RS00735, SAG0335_RS116975